filtered-Reactions.tbl (DriesClose/Validation-PaRMMoSaHN): mycolyl-arabinogalactan-peptidoglycan complex biosynthesis
Organism: an organism or community that the file does not name
4 reactions and 3 genes.

reaction | equation | compartment | EC | gene rule | PMID
UDPglucose 4-epimerase | UDP-glucose <-> UDP-galactose | cytosol | 5.1.3.2 | MAHDIM_11410 | -
UDP-D-galactopyranose furanomutase | UDP-galactose <-> UDP-D-galacto-1,4-furanose | cytosol | 5.4.99.9 | MAHDIM_01715 | -
UDP-N-acetyl-D-glucosamine 4-epimerase | UDP-N-acetylglucosamine <-> UDP-N-acetyl-D-galactosamine | cytosol | 5.1.3.2 | MAHDIM_01670 or MAHDIM_11410 | -
dTDPglucose 4-epimerase | dTDPglucose <-> dTDP-galactose | cytosol | 5.1.3.2 | MAHDIM_11410 | -